Sulfur metabolism in Eubacterium hallii DSM 3353
Subsystem of AGORA2 Eubacterium hallii DSM 3353, a genome-scale metabolic model of Eubacterium hallii DSM 3353, version 2.01. It holds 5 reactions and 7 genes.

1. Adenosine phosphosulfate reductase (2-demethylmenaquinone) (APSRdmq)
   2-Demethylmenaquinol 8 + Phosphoadenosine phosphosulfate -> 2-Demethylmenaquinone 8 + 2 H+ + adenosine 3,5-bismonophosphate(4-) + Sulfite  (cytosol)
   Genes: 411469.3.peg.2812 and 411469.3.peg.2813

2. AMP,sulfite:(FAD) oxidoreductase (AMPSO3OX), EC 1.8.99.2
   AMP + FAD + 2 H+ + Sulfite <-> 5-adenylyl sulfate(2-) + FADH2  (cytosol)
   Genes: 411469.3.peg.2812 and 411469.3.peg.2813

3. Adenosine phosphosulfate reductase (Menaquinol) (APSRmq), EC 1.8.4.8
   Menaquinol 8 + Phosphoadenosine phosphosulfate -> 2 H+ + Menaquinone 8 + adenosine 3,5-bismonophosphate(4-) + Sulfite  (cytosol)
   Genes: 411469.3.peg.2812 and 411469.3.peg.2813

4. Sulfate adenyltransferase (SADT2), EC 2.7.7.4
   ATP + GTP + H2O + sulfate -> 5-adenylyl sulfate(2-) + GDP + phosphate + Diphosphate  (cytosol)
   Genes: 411469.3.peg.2810 or 411469.3.peg.2811 or 411469.3.peg.723 or 411469.3.peg.724

5. Thioredoxin reductase (EC 1.8.1.9) (TRDRr)
   H+ + NADPH + Oxidized thioredoxin <-> NADP+ + Reduced thioredoxin  (cytosol)
   Genes: 411469.3.peg.579

Genes: 411469.3.peg.2812, 411469.3.peg.2813, 411469.3.peg.2810, 411469.3.peg.2811, 411469.3.peg.723, 411469.3.peg.724, 411469.3.peg.579